1912896.5 (emmamglass/ProbioticsAndWomensHealth): Fluorobenzoate degradation
Organism: Bacteroides ovatus
3 reactions and 7 genes.
The model file names no subsystems; reactions are grouped by the subsystem or pathway that their identifiers have in BiGG, VMH, KEGG or MetaCyc, so a group may be only a fragment of its pathway.
The model names genes by KEGG entries, such as lgl:AO203_08880. These are probably homologs, not this organism's own genes.

reaction | equation | compartment | EC | gene rule | PMID
5-fluoromuconolactone lactonohydrolase | 5-Fluoromuconolactone + H2O ⇌ F- + 2 H+ + Maleylacetate | cytosol | 3.1.1.45 | lgl:AO203_08880 or llu:AKJ09_01258 or thc:TCCBUS3UF1_17280 or cmp:Cha6605_0190 or mzi:HWN40_06365 or dpg:DESPIGER_0862 | -
4-fluoromuconolactone lactonohydrolase | 4-Fluoromuconolactone + H2O ⇌ 2 H+ + F- + Maleylacetate | cytosol | 3.1.1.45 | lgl:AO203_08880 or llu:AKJ09_01258 or thc:TCCBUS3UF1_17280 or cmp:Cha6605_0190 or mzi:HWN40_06365 or dpg:DESPIGER_0862 | -
4-fluoromuconolactone lyase (decyclizing) | 4-Fluoromuconolactone → 3-Fluoro-cis,cis-muconate + H+ | cytosol | 5.5.1.1 | rha:RHA1_ro02372 | -